One subsystem of Pasteurella_0 (cgj-tang/MAMBO_MCMC_run), a genome-scale metabolic model of an organism or community that the file does not name: 14 reactions and 16 genes.
The model file names no subsystems; reactions are grouped by the subsystem or pathway that their identifiers have in BiGG, VMH, KEGG or MetaCyc, so a group may be only a fragment of its pathway.

reaction | equation | compartment | EC | gene rule | PMID
2-Phospho-D-glycerate hydro-lyase | 2-Phospho-D-glycerate ⇌ H2O + Phosphoenolpyruvate | cytosol_0 | 4.2.1.11 | kb|g.2884.peg.97 | -
ATP:pyruvate O2-phosphotransferase | ATP + Pyruvate ⇌ ADP + Phosphoenolpyruvate | cytosol_0 | 2.7.1.40 | kb|g.2884.peg.1479 | -
alpha-D-Glucose 1-epimerase | D-Glucose ⇌ beta-D-Glucose | cytosol_0 | 5.1.3.3 | kb|g.2884.peg.1131 | -
D-Glyceraldehyde-3-phosphate:NAD+ oxidoreductase(phosphorylating) | NAD + Phosphate + Glyceraldehyde3-phosphate ⇌ NADH + 1,3-Bisphospho-D-glycerate | cytosol_0 | 1.2.1.12, 1.2.1.59 | kb|g.2884.peg.1863 | -
ATP:3-phospho-D-glycerate 1-phosphotransferase | ATP + H+ + 3-Phosphoglycerate ⇌ ADP + 1,3-Bisphospho-D-glycerate | cytosol_0 | 2.7.2.3 | kb|g.2884.peg.686 | -
Ethanol:NAD+ oxidoreductase | NAD + Ethanol ⇌ NADH + H+ + Acetaldehyde | cytosol_0 | 1.1.1.1, 1.1.1.71 | kb|g.2884.peg.775 | -
acetyl-CoA:enzyme N6-(dihydrolipoyl)lysine S-acetyltransferase | Acetyl-CoA + Dihydrolipoamide ⇌ CoA + S-Acetyldihydrolipoamide | cytosol_0 | 2.3.1.12 | kb|g.2884.peg.1432 | -
2-(alpha-Hydroxyethyl)thiamine diphosphate:lipoamide | Lipoamide + 2-Hydroxyethyl-ThPP ⇌ TPP + S-Acetyldihydrolipoamide | cytosol_0 | 1.2.4.1 | kb|g.2884.peg.1543 | -
pyruvate:thiamin diphosphate acetaldehydetransferase | Pyruvate + TPP + H+ → CO2 + 2-Hydroxyethyl-ThPP | cytosol_0 | 1.2.4.1, 2.2.1.6, 4.1.1.1 | (((kb|g.2884.peg.1308) or (kb|g.2884.peg.332)) and ((kb|g.2884.peg.1468) or (kb|g.2884.peg.234))) or (kb|g.2884.peg.1543) | -
2-Phospho-D-glycerate 2,3-phosphomutase | 2-Phospho-D-glycerate ⇌ 3-Phosphoglycerate | cytosol_0 | 5.4.2.1, 5.4.2.11, 5.4.2.12 | kb|g.2884.peg.1645 | -
alpha-D-Glucose 6-phosphate ketol-isomerase | D-glucose-6-phosphate ⇌ beta-D-Glucose 6-phosphate | cytosol_0 | 5.1.3.15, 5.3.1.9 | kb|g.2884.peg.1482 | -
beta-D-Glucose 6-phosphate ketol-isomerase | beta-D-Glucose 6-phosphate ⇌ D-fructose-6-phosphate | cytosol_0 | 5.3.1.9 | kb|g.2884.peg.1482 | -
ATP:oxaloacetate carboxy-lyase (transphosphorylating) | ATP + Oxaloacetate + H+ → ADP + CO2 + Phosphoenolpyruvate | cytosol_0 | 4.1.1.49 | kb|g.2884.peg.856 | -
D-Glyceraldehyde-3-phosphate ketol-isomerase | Glyceraldehyde3-phosphate ⇌ Glycerone-phosphate | cytosol_0 | 5.3.1.1 | kb|g.2884.peg.1500 | -

Subsystem: Glycolysis / Gluconeogenesis